Pathway: Polyketide sugar unit biosynthesis - Streptococcus pneumoniae 670-6B (serotype 6B)
KEGG pathway snb00523
Organism: Streptococcus pneumoniae 670-6B (serotype 6B) (Prokaryotes > Bacteria > Bacilli > Streptococcus)
The steps and any description are KEGG's general ones. This genome's genes are matched to them by orthology.
Class: Metabolism > Metabolism of terpenoids and polyketides

dTDP-L-Rha biosynthesis, Glc-1P => dTDP-L-Rha (module M00793, complete in this genome):
1. D-Glucose 1-phosphate => dTDP-glucose. dTTP + D-Glucose 1-phosphate <=> Diphosphate + dTDP-glucose (R02328, EC 2.7.7.24). Catalysed by glucose-1-phosphate thymidylyltransferase: rfbA (SP670_0428).
2. dTDP-glucose => dTDP-4-oxo-6-deoxy-D-glucose. dTDP-glucose <=> dTDP-4-oxo-6-deoxy-D-glucose + H2O (R06513, EC 4.2.1.46). Catalysed by dTDP-glucose 4,6-dehydratase: rfbB (SP670_0430).
3. dTDP-4-oxo-6-deoxy-D-glucose <=> dTDP-4-dehydro-beta-L-rhamnose (R06514, EC 5.1.3.13). Catalysed by dTDP-4-dehydrorhamnose 3,5-epimerase: SP670_0429.
4. dTDP-4-dehydro-beta-L-rhamnose => dTDP-L-rhamnose. dTDP-L-rhamnose + NADP+ <=> dTDP-4-dehydro-beta-L-rhamnose + NADPH + H+ (R02777, EC 1.1.1.133). Catalysed by dTDP-4-dehydrorhamnose reductase: rfbD (SP670_0431).

Compounds on the reference map, across all species:
D-Glucose 1-phosphate; dTDP-4-dehydro-beta-L-rhamnose; dTDP-glucose; dTDP-6-deoxy-beta-L-talose; dTDP-L-rhamnose; dTDP-4-amino-4,6-dideoxy-D-glucose; dTDP-D-glucuronate; dTDP-3,4-dioxo-2,6-dideoxy-D-glucose; dTDP-D-fucose; dTDP-4-dimethylamino-4,6-dideoxy-5-C-methyl-D-allose; dTDP-4-oxo-5-C-methyl-L-rhamnose; dTDP-4-amino-4,6-dideoxy-5-C-methyl-D-allose; dTDP-4-oxo-6-deoxy-D-glucose; dTDP-3-oxo-6-deoxy-D-glucose; dTDP-3-oxo-4,6-dideoxy-D-glucose; dTDP-3-amino-3,4,6-trideoxy-D-glucose; dTDP-D-desosamine; dTDP-6-deoxy-D-allose; dTDP-3-methyl-4-oxo-2,6-dideoxy-L-allose; dTDP-L-mycarose; Maltol; dTDP-L-megosamine; dTDP-L-olivose; dTDP-L-oleandrose; dTDP-4-oxo-2,6-dideoxy-D-glucose; dTDP-3-amino-3,6-dideoxy-D-glucose; dTDP-4-oxo-6-deoxy-D-allose; dTDP-4-oxo-2,6-dideoxy-L-mannose; dTDP-4-oxo-2,6-dideoxy-D-allose; dTDP-D-mycaminose; dTDP-3-amino-2,3,6-trideoxy-4-keto-D-glucose; dTDP-5-dimethyl-L-lyxose; dTDP-3-oxo-2,6-dideoxy-D-glucose; dTDP-2,6-dideoxy-D-kanosamine; dTDP-D-angolosamine; dTDP-4-oxo-2,3,6-trideoxy-D-glucose; dTDP-4-amino-2,3,4,6-tetradeoxy-D-glucose; dTDP-D-forosamine; dTDP-3-methyl-4-oxo-2,6-dideoxy-D-glucose; dTDP-3-amino-3,6-dideoxy-alpha-D-galactopyranose; dTDP-3-dimethylamino-3,6-dideoxy-alpha-D-galactopyranose; dTDP-3-dehydro-6-deoxy-alpha-D-galactopyranose; dTDP-3-acetamido-3,6-dideoxy-alpha-D-galactopyranose; dTDP-alpha-D-fucofuranose; dTDP-3-O-methyl-4-oxo-2,6-dideoxy-L-mannose; dTDP-3-N,N-dimethylamino-2,3,6-trideoxy-4-keto-D-glucose; dTDP-3-N,N-dimethylamino-4-oxo-2,3,6-trideoxy-L-allose; dTDP-4-hydroxyamino-4,6-dideoxy-alpha-D-glucose; dTDP-4-deoxy-4-thio-alpha-D-digitoxose; dTDP-3-O-methyl-beta-L-rhamnose; dTDP-4-oxo-alpha-D-xylose; dTDP-4-oxo-2-deoxy-alpha-D-pentos-2-ene; dTDP-4-oxo-2-deoxy-beta-L-xylose; dTDP-4-amino-2,4-dideoxy-beta-L-xylose; dTDP-4-methylamino-2,4-dideoxy-beta-L-xylose; dTDP-4-ethylamino-3-O-methyl-2,4-dideoxy-L-threo-pentopyranose; dTDP-3-methyl-4-oxo-alpha-D-ribopyranose; dTDP-madurosamine

Modules complete in this genome:
* dTDP-L-Rha biosynthesis, Glc-1P => dTDP-L-Rha (M00793)

Related pathways:
* Amino sugar and nucleotide sugar metabolism; Streptomycin biosynthesis
